Fatty Acid Metabolism in Ruminococcus faecis JCM 15917
Subsystem of EMBL GEMs Ruminococcus faecis JCM 15917, a genome-scale metabolic model of Ruminococcus faecis JCM 15917. It holds 3 reactions.
The model file names no subsystems; reactions are grouped by the subsystem or pathway that their identifiers have in BiGG, VMH, KEGG or MetaCyc, so a group may be only a fragment of its pathway.

- ATP + 9 CoA + 7 FAD + 8 H2O + 8 NAD+ + Octadecenoate (n-C18:1) => 9 Acetyl-CoA + AMP + 7 FADH2 + 8 H+ + 8 NADH + Diphosphate in the cytosol. FAO10, no gene assigned.
- ATP + 9 CoA + 8 FAD + 8 H2O + 8 NAD+ + Octadecanoate (n-C18:0) => 9 Acetyl-CoA + AMP + 8 FADH2 + 8 H+ + 8 NADH + Diphosphate in the cytosol. Fatty acid oxidation (octadecanoate), no gene assigned.
- 3 H+ + Malonyl-CoA + 2 NADPH + Octadecanoate (n-C18:0) => CO2 + CoA + H2O + 2 NADP+ + Arachidic acid in the cytosol. FAS200, no gene assigned.